2702.157 (emmamglass/bacterialvaginosis_interactions): Carbon fixation in photosynthetic organisms
Organism: Gardnerella vaginalis
3 reactions and 4 genes.
The model file names no subsystems; reactions are grouped by the subsystem or pathway that their identifiers have in BiGG, VMH, KEGG or MetaCyc, so a group may be only a fragment of its pathway.
Identifiers like apv:Apar_0129 are KEGG genes, often of other species, which seem to stand in for this genome's matching genes.

1. Transketolase, Putative, EC 2.2.1.1
   D-fructose-6-phosphate + Glyceraldehyde3-phosphate <-> D-Erythrose4-phosphate + D-Xylulose5-phosphate  (cytosol)
   Genes: apv:Apar_0129 or gva:HMPREF0424_0902

2. Sedoheptulose 1,7-Bisphosphate D-Glyceraldehyde-3-Phosphate-Lyase, EC 4.1.2.-, 4.1.2.13
   Glycerone-phosphate + D-Erythrose4-phosphate <-> Sedoheptulose 1,7-bisphosphate  (cytosol)
   Genes: gva:HMPREF0424_0114

3. D-fructose-6-phosphate D-erythrose-4-phosphate-lyase (adding phosphate, acetyl-phosphate-forming), EC 4.1.2.22
   6-O-phosphonato-beta-D-fructofuranose + Phosphate -> Acetylphosphate + H2O + D-Erythrose4-phosphate  (cytosol)
   Genes: gvg:HMPREF0421_20576